Achromobacter xylosoxidans GCA_036527295.1 (cristalzucsd/Achromobacter_xylosoxidans): Citric Acid Cycle
Organism: Achromobacter xylosoxidans
11 reactions and 23 genes.
The model file names no subsystems; reactions are grouped by the subsystem or pathway that their identifiers have in BiGG, VMH, KEGG or MetaCyc, so a group may be only a fragment of its pathway.

- Fumarate + 2-Demethylmenaquinol 8 => 2-Demethylmenaquinone 8 + Succinate in the cytoplasm. Fumarate reductase (EC 1.3.99.1), encoded by G_MEE9937635__46__1 or G_MEE9942344__46__1 or G_MEE9942344__46__1. MetaNetX MNXR99639.
- ATP + Succinate + CoA <=> ADP + Phosphate + Succinyl-CoA in the cytoplasm. Succinyl-CoA synthetase (ADP-forming) (EC 6.2.1.5), encoded by G_MEE9938756__46__1 and G_MEE9938757__46__1. Rhea 17664, 17663; KEGG R00405; MetaNetX MNXR104635.
- Fumarate + H2O <=> L-Malate in the cytoplasm. Fumarase (EC 4.2.1.2), encoded by G_MEE9938042__46__1 or G_MEE9938042__46__1 or G_MEE9938042__46__1. Rhea 12463, 12461; KEGG R01082; MetaNetX MNXR99705.
- NAD+ + L-Malate <=> H+ + Oxaloacetate + NADH in the cytoplasm. Malate dehydrogenase (EC 1.1.1.37, 1.1.1.299), encoded by G_MEE9937567__46__1 or G_MEE9938536__46__1 or G_MEE9938922__46__1 or G_MEE9940714__46__1. Rhea 21432, 21433; KEGG R00342; MetaNetX MNXR101439.
- Acetyl-CoA + H2O + Oxaloacetate => H+ + Citrate + CoA in the cytoplasm. Citrate synthase (EC 2.3.3.16, 2.3.3.1, 2.3.3.3), encoded by G_MEE9938543__46__1. Rhea 16847, 16846; KEGG R00351; MetaNetX MNXR96920.
- Citrate <=> H2O + Cis-Aconitate in the cytoplasm. Aconitase (half-reaction A, Citrate hydro-lyase) (EC 4.2.1.3), encoded by G_MEE9941076__46__1 or G_MEE9941470__46__1 or G_MEE9941817__46__1. Rhea 10230, 10229; KEGG R01325; MetaNetX MNXR95386.
- H2O + Cis-Aconitate <=> Isocitrate in the cytoplasm. Aconitase (half-reaction B, Isocitrate hydro-lyase) (EC 4.2.1.3), encoded by G_MEE9941076__46__1 or G_MEE9941470__46__1 or G_MEE9941817__46__1. Rhea 22145, 22144; KEGG R01900; MetaNetX MNXR95387.
- NADP+ + Isocitrate <=> 2-Oxoglutarate + NADPH + CO2 in the cytoplasm. Isocitrate dehydrogenase (NADP) (EC 1.1.1.42), encoded by G_MEE9939947__46__1 or G_MEE9938237__46__1. Rhea 19629, 19630; KEGG R00267; MetaNetX MNXR100781.
- 2-Oxoglutarate + NAD+ + CoA => NADH + CO2 + Succinyl-CoA in the cytoplasm. 2-Oxogluterate dehydrogenase (EC 1.2.1.52, 2.3.1.61, 1.8.1.4, 1.2.4.2), encoded by G_MEE9938555__46__1 or G_MEE9938556__46__1 or (G_MEE9938557__46__1 and G_MEE9939343__46__1 and G_MEE9939391__46__1 and G_MEE9939622__46__1 and G_MEE9942311__46__1). Rhea 27789, 27788; KEGG R08549; MetaNetX MNXR95655.
- O2 + L-Malate => Hydrogen peroxide + Oxaloacetate in the cytoplasm. Malate oxidase (EC 1.1.5.4), encoded by G_MEE9939882__46__1. Rhea 10513, 10512; KEGG R00360; MetaNetX MNXR101715.
- L-Malate + Ubiquinone-8 => Ubiquinol-8 + Oxaloacetate in the cytoplasm. Malate dehydrogenase (ubiquinone 8 as acceptor), encoded by G_MEE9939882__46__1. Rhea 29084, 29086; MetaNetX MNXR101440.

Genes: G_MEE9938543__46__1, G_MEE9939947__46__1, G_MEE9938237__46__1, G_MEE9937635__46__1, G_MEE9942344__46__1, G_MEE9937567__46__1, G_MEE9938536__46__1, G_MEE9938922__46__1, G_MEE9940714__46__1, G_MEE9938555__46__1, G_MEE9938556__46__1, G_MEE9938557__46__1, G_MEE9939343__46__1, G_MEE9939391__46__1, G_MEE9939622__46__1, G_MEE9942311__46__1, G_MEE9938756__46__1, G_MEE9938757__46__1, G_MEE9941076__46__1, G_MEE9941470__46__1, G_MEE9941817__46__1, G_MEE9938042__46__1, G_MEE9939882__46__1